Ascorbate and aldarate metabolism in Escherichia coli KTE119
Subsystem of AGORA2 Escherichia coli KTE119, a genome-scale metabolic model of Escherichia coli KTE119, version 2.01. It holds 8 reactions and 13 genes.

1. 2-Dehydro-3-deoxy-L-arabinonate hydro-lyase, EC 4.2.1.43
   2-Dehydro-3-deoxy-L-pentonate => 2,5-Dioxopentanoate + H2O  (cytosol)
   Genes: A1Y7_RS11210 or A1Y7_RS11305 or WP_000048190.1 or WP_000335121.1

2. L-ascorbate 6-phosphate lactonase, EC 3.1.1.-
   L-ascorbate-6-phosphate + H2O => 3-keto-L-gulonate-6-phosphate + H+  (cytosol)
   Genes: A1Y7_RS23180

3. galactarate dehydratase, EC 4.2.1.42
   D-Galactarate => 5-Dehydro-4-deoxy-D-glucarate + H2O  (cytosol)
   Genes: (A1Y7_RS05820 or WP_001273753.1) or (WP_001226602.1 or A1Y7_RS02620)

4. 5-dehydro-4-deoxyglucarate aldolase, EC 4.1.2.20
   5-Dehydro-4-deoxy-D-glucarate => 2-Hydroxy-3-oxopropanoate + Pyruvate  (cytosol)
   Genes: A1Y7_RS05830

5. 2-dehydro-3-deoxyglucarate aldolase (EC 4.1.2.20)
   2-Hydroxy-3-oxopropanoate + Pyruvate <=> 2-Dehydro-3-deoxy-D-glucarate  (cytosol)
   Genes: A1Y7_RS05830

6. glucarate dehydratase, EC 4.2.1.40
   D-glucarate(2-) => 5-Dehydro-4-deoxy-D-glucarate + H2O  (cytosol)
   Genes: WP_000098255.1 or A1Y7_RS07580

7. D-glucarate hydro-lyase, EC 4.2.1.40
   D-glucarate(2-) => 2-Dehydro-3-deoxy-D-glucarate + H2O  (cytosol)
   Genes: WP_000098255.1 or A1Y7_RS07580

8. L-Gulono-1,4-lactone lactonohydrolase
   L-gulono-1,4-lactone + H2O <=> L-gulonate + H+  (cytosol)
   Genes: WP_000635545.1

Genes: A1Y7_RS11210, A1Y7_RS11305, WP_000048190.1, WP_000335121.1, A1Y7_RS05830, A1Y7_RS23180, A1Y7_RS05820, WP_001273753.1, WP_001226602.1, A1Y7_RS02620, WP_000098255.1, A1Y7_RS07580, WP_000635545.1